Cardiolipin Biosynthesis CL(22:5(4Z,7Z,10Z,13Z,16Z)/18:4(6Z,9Z,12Z,15Z)/18:1(9Z)/18:2(9Z,12Z)) (SMP0327137)

Organism: Mus musculus
Category: Metabolite Pathway / Metabolic

Summary:
Cardiolipin (CL) is an important component of the inner mitochondrial membrane where it constitutes about 20% of the total lipid composition. It is essential for the optimal function of numerous enzymes that are involved in mitochondrial energy metabolism (Wikipedia). Cardiolipin biosynthesis occurs mainly in the mitochondria, but there also exists an alternative synthesis route for CDP-diacylglycerol that takes place in the endoplasmic reticulum. This second route may supplement this pathway. All membrane-localized enzymes are coloured dark green in the image. First, dihydroxyacetone phosphate (or glycerone phosphate) from glycolysis is used by the cytosolic enzyme glycerol-3-phosphate dehydrogenase [NAD(+)] to synthesize sn-glycerol 3-phosphate. Second, the mitochondrial outer membrane enzyme glycerol-3-phosphate acyltransferase esterifies an acyl-group to the sn-1 position of sn-glycerol 3-phosphate to form 1-acyl-sn-glycerol 3-phosphate (lysophosphatidic acid or LPA). Third, the enzyme 1-acyl-sn-glycerol-3-phosphate acyltransferase converts LPA into phosphatidic acid (PA or 1,2-diacyl-sn-glycerol 3-phosphate) by esterifying an acyl-group to the sn-2 position of the glycerol backbone. PA is then transferred to the inner mitochondrial membrane to continue cardiolipin synthesis. Fourth, magnesium-dependent phosphatidate cytidylyltransferase catalyzes the conversion of PA into CDP-diacylglycerol. Fifth, CDP-diacylglycerol--glycerol-3-phosphate 3-phosphatidyltransferase synthesizes phosphatidylglycerophosphate (PGP). Sixth, phosphatidylglycerophosphatase and protein-tyrosine phosphatase dephosphorylates PGP to form phosphatidylglycerol (PG). Last, cardiolipin synthase catalyzes the synthesis of cardiolipin by transferring a phosphatidyl group from a second CDP-diacylglycerol to PG. It requires a divalent metal cation cofactor.

Proteins:
Glycerol-3-phosphate dehydrogenase [NAD(+)], cytoplasmic (Gpd1, P13707); Glycerol-3-phosphate dehydrogenase [NAD(+)], cytoplasmic (Gpd1, Q5DTS5); 1-Acyl-sn-glycerol-3-phosphate acyltransferase epsilon (Agpat5, Q9D1E8); 1-acyl-sn-glycerol-3-phosphate acyltransferase epsilon (Agpat5, Q8CGN6); Phosphatidate cytidylyltransferase 2 (Cds2, Q99L43); Phosphatidate cytidylyltransferase 2 (Cds2, Q6NSU1); CDP-diacylglycerol--glycerol-3-phosphate 3-phosphatidyltransferase, mitochondrial (Pgs1, Q8BHF7); CDP-diacylglycerol--glycerol-3-phosphate 3-phosphatidyltransferase, mitochondrial (Pgs1, Q8R4R7); Phosphatidylglycerophosphatase and protein-tyrosine phosphatase 1 (Ptpmt1, Q66GT5); Phosphatidylglycerophosphatase and protein-tyrosine phosphatase 1 (Ptpmt1, Q9D622); Glycerol-3-phosphate acyltransferase; Cardiolipin synthase

Genes in the diagram:
Gpam, Crls1

Metabolites:
CDP-DG(18:1(9Z)/18:2(9Z,12Z)); Coenzyme A; Cytidine monophosphate; Cytidine triphosphate; Dihydroxyacetone phosphate; Glycerol 3-phosphate; Hydrogen Ion; LysoPA(22:5(4Z,7Z,10Z,13Z,16Z)/0:0); NAD; NADH; Osbondoyl-CoA; PA(22:5(4Z,7Z,10Z,13Z,16Z)/18:4(6Z,9Z,12Z,15Z)); PG(16:0/16:0); Phosphate; Pyrophosphate; Stearidonoyl-CoA; Water

Reactions among these elements:
1. Dihydroxyacetone phosphate + NADH => Glycerol 3-phosphate + NAD; catalyst: Glycerol-3-phosphate dehydrogenase [NAD(+)], cytoplasmic (Gpd1)
2. Osbondoyl-CoA + Glycerol 3-phosphate => Coenzyme A + LysoPA(22:5(4Z,7Z,10Z,13Z,16Z)/0:0); catalyst: Glycerol-3-phosphate acyltransferase (Gpam)

References:
PMID 3027100, PMID 3755721, PMID 3015943, PMID 1721057, PMID 16682971, PMID 16141072